Biosynthesis of unsaturated fatty acids - Escherichia coli O139:H28 E24377A (ETEC)
KEGG pathway ecw01040
Organism: Escherichia coli O139:H28 E24377A (ETEC) (Prokaryotes > Bacteria > Enterobacteria > Escherichia)
Genes are placed on KEGG's reference pathway by orthology. The organism may not use every step.
Class: Metabolism > Lipid metabolism

Reactions
Palmitoyl-CoA => Hexadecanoic acid. Palmitoyl-CoA + H2O <=> CoA + Hexadecanoic acid (R01274, EC 3.1.2.2, 3.1.2.20, 3.1.2.-). Catalysed by acyl-CoA thioesterase I: tesA (EcE24377A_0533); acyl-CoA thioesterase II: tesB (EcE24377A_0488); acyl-CoA thioesterase: yciA (EcE24377A_1411).
